Alanine and aspartate metabolism in Salmonella enterica subsp enterica serovar Enteritidis str 08 0627
Subsystem of AGORA2 Salmonella enterica subsp enterica serovar Enteritidis str 08 0627, a genome-scale metabolic model of Salmonella enterica subsp enterica serovar Enteritidis str 08 0627, version 2.01. It holds 10 reactions and 17 genes.

1. Alanine Racemase, EC 5.1.1.1
   L-alanine ⇌ D-alanine  (cytosol)
   Genes: 1182761.3.2533.peg or 1182761.3.2894.peg

2. D-alanine--D-alanine ligase (EC 6.3.2.4)
   2 D-alanine + ATP → ADP + D-Alanyl-D-alanine + H+ + phosphate  (cytosol)

3. D-Amino acid dehydrogenase, EC 1.4.99.1
   D-alanine + FAD + H2O → FADH2 + Ammonium + Pyruvate  (cytosol)
   Genes: YS7_RS0112535

4. Argininosuccinate Lyase, EC 4.3.2.1
   N(omega)-(L-Arginino)succinate ⇌ L-arginine + Fumarate  (cytosol)
   Genes: 1182761.3.3299_26.peg or 1182761.3.467_25.peg

5. Argininosuccinate Synthase, EC 6.3.4.5
   L-aspartate + ATP + L-citrulline → AMP + N(omega)-(L-Arginino)succinate + H+ + Diphosphate  (cytosol)
   Genes: 1182761.3.3184_23.peg

6. Asparagine Synthase (Glutamine-Hydrolysing), EC 6.3.5.4
   L-aspartate + ATP + L-glutamine + H2O → AMP + L-asparagine + L-glutamate + H+ + Diphosphate  (cytosol)
   Genes: 1182761.3.616_11.peg

7. L-Asparagine Amidohydrolase / Cyanoamino Acid Metabolism / Nitrogen Metabolism Ec:3.5.1.1 Ec:3.5.1.38
   L-asparagine + H2O → L-aspartate + Ammonium  (cytosol)
   Genes: 1182761.3.1141_15.peg or 1182761.3.1815_15.peg or 1182761.3.390_16.peg

8. asparagine synthetase, EC 6.3.1.1
   L-aspartate + ATP + Ammonium → AMP + L-asparagine + H+ + Diphosphate  (cytosol)
   Genes: 1182761.3.4350.peg

9. L-aspartase, EC 4.3.1.1
   L-aspartate → Fumarate + Ammonium  (cytosol)
   Genes: YS7_RS0113955

10. Aspartate Transaminase, EC 2.6.1.1
   2-Oxoglutarate + L-aspartate ⇌ L-glutamate + Oxaloacetate  (cytosol)
   Genes: 1182761.3.122.peg or 1182761.3.1448.peg or 1182761.3.2329.peg or 1182761.3.3318.peg or 1182761.3.78.peg